Organism: Bos taurus
Category: Metabolic

## Description
A triglyceride (TG, triacylglycerol, TAG, or triacylglyceride) is an ester derived from glycerol and three fatty acids. Triglycerides are the main constituents of body fat in humans and other animals, as well as vegetable fat. They are also present in the blood to enable the bidirectional transference of adipose fat and blood glucose from the liver, and are a major component of human skin oils (Wikipedia). De novo biosynthesis of triglycerides is also known as the phosphatidic acid pathway, and it is mainly associated with the liver and adipose tissue. All membrane-localized enzymes are coloured dark green in the image. First, dihydroxyacetone phosphate (or glycerone phosphate) from glycolysis is used by the cytosolic enzyme glycerol-3-phosphate dehydrogenase [NAD(+)] to synthesize sn-glycerol 3-phosphate. Second, the mitochondrial outer membrane enzyme glycerol-3-phosphate acyltransferase esterifies an acyl-group to the sn-1 position of sn-glycerol 3-phosphate to form 1-acyl-sn-glycerol 3-phosphate (lysophosphatidic acid or LPA). The next three steps are localized to the endoplasmic reticulum membrane. The enzyme 1-acyl-sn-glycerol-3-phosphate acyltransferase converts LPA into phosphatidic acid (1,2-diacyl-sn-glycerol 3-phosphate) by esterifying an acyl-group to the sn-2 position of the glycerol backbone. Next, magnesium-dependent phosphatidate phosphatase catalyzes the conversion of phosphatidic acid into diacylglycerol. Last, the enzyme diacylglycerol O-acyltransferase synthesizes triacylglycerol from diacylglycerol and a fatty acyl-CoA.

## Steps
1. NADH + Dihydroxyacetone phosphate + Hydrogen Ion => NAD + Glycerol 3-phosphate; catalyst: Glycerol-3-phosphate dehydrogenase [NAD(+)], cytoplasmic (GPD1)
2. alpha-Linolenoyl-CoA + Glycerol 3-phosphate => Coenzyme A + LPA(18:3(9Z,12Z,15Z)/0:0); catalyst: Dihydroxyacetone phosphate acyltransferase (GNPAT)
3. Transport: LPA(18:3(9Z,12Z,15Z)/0:0) [Mitochondrial Outer Membrane] => LPA(18:3(9Z,12Z,15Z)/0:0) [Endoplasmic Reticulum Membrane]
4. LPA(18:3(9Z,12Z,15Z)/0:0) + Docosadienoyl-CoA => Coenzyme A + PA(18:3(9Z,12Z,15Z)/22:2(13Z,16Z)); catalyst: 1-acyl-sn-glycerol-3-phosphate acyltransferase alpha (AGPAT1)
5. Water + PA(18:3(9Z,12Z,15Z)/22:2(13Z,16Z)) => DG(18:3(9Z,12Z,15Z)/22:2(13Z,16Z)/0:0) + Phosphate; catalyst: Lipin 1 (LPIN1)
6. DG(18:3(9Z,12Z,15Z)/22:2(13Z,16Z)/0:0) + Docosadienoyl-CoA => Coenzyme A + TG(18:3(9Z,12Z,15Z)/22:2(13Z,16Z)/22:2(13Z,16Z)); catalyst: Diacylglycerol O-acyltransferase 1 (DGAT1)

## Linked pathways
Glycolysis via Dihydroxyacetone phosphate

## Proteins
Glycerol-3-phosphate dehydrogenase [NAD(+)], cytoplasmic (GPD1, Q5EA88); Dihydroxyacetone phosphate acyltransferase (GNPAT, A4IF87); Lipin 1 (LPIN1, E1BPE8); Diacylglycerol O-acyltransferase 1 (DGAT1, Q8MK44); 1-acyl-sn-glycerol-3-phosphate acyltransferase alpha (AGPAT1, Q95JH2)

## Metabolites
Coenzyme A; DG(18:3(9Z,12Z,15Z)/22:2(13Z,16Z)/0:0); Dihydroxyacetone phosphate; Docosadienoyl-CoA; Glycerol 3-phosphate; Hydrogen Ion; LPA(18:3(9Z,12Z,15Z)/0:0); NAD; NADH; PA(18:3(9Z,12Z,15Z)/22:2(13Z,16Z)); Phosphate; TG(18:3(9Z,12Z,15Z)/22:2(13Z,16Z)/22:2(13Z,16Z)); Water; alpha-Linolenoyl-CoA

## References
PMID 8944226

Pathway: De Novo Triacylglycerol Biosynthesis TG(18:3(9Z,12Z,15Z)/22:2(13Z,16Z)/22:2(13Z,16Z)) (SMP0075983, PW076999)